A KEGG organism pathway
Organism: Aggregatibacter actinomycetemcomitans 624 (Prokaryotes > Bacteria > other Gammaproteobacteria > Aggregatibacter) (part 1 of 2)
The steps and any description are KEGG's general ones. This genome's genes are matched to them by orthology.

[Reaction sequence 1]
1. L-Glutamate <=> L-Glutamyl-tRNA(Glu). tRNA(Glu) + L-Glutamate + ATP <=> L-Glutamyl-tRNA(Glu) + Diphosphate + AMP (R05578, EC 6.1.1.17). Catalysed by glutamyl-tRNA synthetase: ACT75_08705.
2. L-Glutamyl-tRNA(Glu) <=> (S)-4-Amino-5-oxopentanoate. L-Glutamyl-tRNA(Glu) + NADPH + H+ <=> (S)-4-Amino-5-oxopentanoate + tRNA(Glu) + NADP+ (R04109, EC 1.2.1.70). Catalysed by glutamyl-tRNA reductase: hemA (ACT75_01740).
3. (S)-4-Amino-5-oxopentanoate <=> 5-Aminolevulinate. 5-Aminolevulinate <=> (S)-4-Amino-5-oxopentanoate (R02272, EC 5.4.3.8). Catalysed by glutamate-1-semialdehyde 2,1-aminomutase: ACT75_01475.
4. 5-Aminolevulinate <=> Porphobilinogen. 2 5-Aminolevulinate <=> Porphobilinogen + 2 H2O (R00036, EC 4.2.1.24). Catalysed by porphobilinogen synthase: ACT75_04065.
5. Porphobilinogen <=> Hydroxymethylbilane. 4 Porphobilinogen + H2O <=> Hydroxymethylbilane + 4 Ammonia (R00084, EC 2.5.1.61). Catalysed by hydroxymethylbilane synthase: ACT75_04925.
6. Hydroxymethylbilane <=> Uroporphyrinogen III. Hydroxymethylbilane <=> Uroporphyrinogen III + H2O (R03165, EC 4.2.1.75). Catalysed by uroporphyrinogen-III synthase: ACT75_04920.
7. Uroporphyrinogen III <=> Coproporphyrinogen III. Uroporphyrinogen III <=> Coproporphyrinogen III + 4 CO2 (R03197, EC 4.1.1.37). Catalysed by uroporphyrinogen decarboxylase: hemE (ACT75_04970).
8. Coproporphyrinogen III <=> Protoporphyrinogen IX. Coproporphyrinogen III + 2 S-Adenosyl-L-methionine <=> Protoporphyrinogen IX + 2 CO2 + 2 L-Methionine + 2 5'-Deoxyadenosine (R06895, EC 1.3.98.3). Catalysed by oxygen-independent coproporphyrinogen III oxidase: ACT75_07055.
9. Protoporphyrinogen IX <=> Protoporphyrin. Protoporphyrinogen IX + 3 Quinone <=> Protoporphyrin + 3 Hydroquinone (R09489, EC 1.3.5.3). Catalysed by menaquinone-dependent protoporphyrinogen oxidase: ACT75_03940.
10. Protoporphyrin <=> Heme. Protoporphyrin + Fe2+ <=> Heme + 2 H+ (R00310, EC 4.98.1.1). Catalysed by protoporphyrin/coproporphyrin ferrochelatase: hemH (ACT75_01590).

[Reaction sequence 2]
1. GTP <=> 2,5-Diamino-6-(5-phospho-D-ribosylamino)pyrimidin-4(3H)-one. GTP + 4 H2O <=> Formate + 2,5-Diamino-6-(5-phospho-D-ribosylamino)pyrimidin-4(3H)-one + 2 Orthophosphate (R00425, EC 3.5.4.25). Catalysed by GTP cyclohydrolase II: ACT75_10190.
2. 2,5-Diamino-6-(5-phospho-D-ribosylamino)pyrimidin-4(3H)-one <=> 5-Amino-6-(5'-phosphoribosylamino)uracil. 2,5-Diamino-6-(5-phospho-D-ribosylamino)pyrimidin-4(3H)-one + H2O <=> 5-Amino-6-(5'-phosphoribosylamino)uracil + Ammonia (R03459, EC 3.5.4.26). Catalysed by diaminohydroxyphosphoribosylaminopyrimidine deaminase / 5-amino-6-(5-phosphoribosylamino)uracil reductase: ribD (ACT75_00945).
3. 5-Amino-6-(5'-phosphoribosylamino)uracil <=> 5-Amino-6-(5'-phospho-D-ribitylamino)uracil. 5-Amino-6-(5'-phospho-D-ribitylamino)uracil + NADP+ <=> 5-Amino-6-(5'-phosphoribosylamino)uracil + NADPH + H+ (R03458, EC 1.1.1.193). Catalysed by diaminohydroxyphosphoribosylaminopyrimidine deaminase / 5-amino-6-(5-phosphoribosylamino)uracil reductase: ribD.
4. 5-Amino-6-(5'-phospho-D-ribitylamino)uracil <=> 5-Amino-6-(1-D-ribitylamino)uracil. 5-Amino-6-(5'-phospho-D-ribitylamino)uracil + H2O <=> 5-Amino-6-(1-D-ribitylamino)uracil + Orthophosphate (R07280, EC 3.1.3.104). Catalysed by FMN hydrolase / 5-amino-6-(5-phospho-D-ribitylamino)uracil phosphatase: ACT75_06605.
5. New starting compound: D-Ribulose 5-phosphate <=> L-3,4-Dihydroxybutan-2-one 4-phosphate. D-Ribulose 5-phosphate <=> L-3,4-Dihydroxybutan-2-one 4-phosphate + Formate (R07281, EC 4.1.99.12). Catalysed by 3,4-dihydroxy 2-butanone 4-phosphate synthase: ribB (ACT75_07660).
6. 5-Amino-6-(1-D-ribitylamino)uracil + L-3,4-Dihydroxybutan-2-one 4-phosphate <=> 6,7-Dimethyl-8-(D-ribityl)lumazine. 5-Amino-6-(1-D-ribitylamino)uracil + L-3,4-Dihydroxybutan-2-one 4-phosphate <=> 6,7-Dimethyl-8-(D-ribityl)lumazine + 2 H2O + Orthophosphate (R04457, EC 2.5.1.78). Catalysed by 6,7-dimethyl-8-ribityllumazine synthase: ribH (ACT75_10970).
7. 6,7-Dimethyl-8-(D-ribityl)lumazine <=> Riboflavin. 2 6,7-Dimethyl-8-(D-ribityl)lumazine <=> Riboflavin + 5-Amino-6-(1-D-ribitylamino)uracil (R00066, EC 2.5.1.9). Catalysed by riboflavin synthase: ACT75_10295.
8. Riboflavin <=> FMN. ATP + Riboflavin <=> ADP + FMN (R00549, EC 2.7.1.26). Catalysed by riboflavin kinase / FMN adenylyltransferase: ACT75_03600.
9. FMN <=> FAD. ATP + FMN <=> Diphosphate + FAD (R00161, EC 2.7.7.2). Catalysed by riboflavin kinase / FMN adenylyltransferase: ACT75_03600.

[Reaction sequence 3]
1. Phosphoenolpyruvate + D-Erythrose 4-phosphate <=> 2-Dehydro-3-deoxy-D-arabino-heptonate 7-phosphate. Phosphoenolpyruvate + D-Erythrose 4-phosphate + H2O <=> 2-Dehydro-3-deoxy-D-arabino-heptonate 7-phosphate + Orthophosphate (R01826, EC 2.5.1.54). Catalysed by 3-deoxy-7-phosphoheptulonate synthase: ACT75_10945.
2. 2-Dehydro-3-deoxy-D-arabino-heptonate 7-phosphate <=> 3-Dehydroquinate. 2-Dehydro-3-deoxy-D-arabino-heptonate 7-phosphate <=> 3-Dehydroquinate + Orthophosphate (R03083, EC 4.2.3.4). Catalysed by 3-dehydroquinate synthase: ACT75_05485.
3. 3-Dehydroquinate <=> 3-Dehydroshikimate. 3-Dehydroquinate <=> 3-Dehydroshikimate + H2O (R03084, EC 4.2.1.10). Catalysed by 3-dehydroquinate dehydratase II: ACT75_07090.
4. 3-Dehydroshikimate <=> Shikimate. Shikimate + NADP+ <=> 3-Dehydroshikimate + NADPH + H+ (R02413, EC 1.1.1.25). Catalysed by shikimate dehydrogenase: ACT75_04790.
5. Shikimate <=> Shikimate 3-phosphate. ATP + Shikimate <=> ADP + Shikimate 3-phosphate (R02412, EC 2.7.1.71). Catalysed by shikimate kinase: aroK (ACT75_05480).
6. Shikimate 3-phosphate <=> 5-O-(1-Carboxyvinyl)-3-phosphoshikimate. Phosphoenolpyruvate + Shikimate 3-phosphate <=> Orthophosphate + 5-O-(1-Carboxyvinyl)-3-phosphoshikimate (R03460, EC 2.5.1.19). Catalysed by 3-phosphoshikimate 1-carboxyvinyltransferase: ACT75_02090.
7. 5-O-(1-Carboxyvinyl)-3-phosphoshikimate <=> Chorismate. 5-O-(1-Carboxyvinyl)-3-phosphoshikimate <=> Chorismate + Orthophosphate (R01714, EC 4.2.3.5). Catalysed by chorismate synthase: ACT75_00605.

[Reaction sequence 4]
1. Chorismate <=> Anthranilate. Chorismate + Ammonia <=> Anthranilate + Pyruvate + H2O (R00985, EC 4.1.3.27). Catalysed by anthranilate synthase component I: ACT75_11470; anthranilate synthase component II: ACT75_11465. Alternatively: Chorismate + L-Glutamine <=> Anthranilate + Pyruvate + L-Glutamate (R00986, EC 4.1.3.27). Catalysed by anthranilate synthase component I: ACT75_11470; anthranilate synthase component II: ACT75_11465.
2. Anthranilate <=> N-(5-Phospho-D-ribosyl)anthranilate. N-(5-Phospho-D-ribosyl)anthranilate + Diphosphate <=> Anthranilate + 5-Phospho-alpha-D-ribose 1-diphosphate (R01073, EC 2.4.2.18). Catalysed by anthranilate phosphoribosyltransferase: ACT75_11455.
3. N-(5-Phospho-D-ribosyl)anthranilate <=> 1-(2-Carboxyphenylamino)-1-deoxy-D-ribulose 5-phosphate (R03509, EC 5.3.1.24). Catalysed by indole-3-glycerol phosphate synthase / phosphoribosylanthranilate isomerase: ACT75_11440.
4. 1-(2-Carboxyphenylamino)-1-deoxy-D-ribulose 5-phosphate <=> Indoleglycerol phosphate. 1-(2-Carboxyphenylamino)-1-deoxy-D-ribulose 5-phosphate <=> Indoleglycerol phosphate + CO2 + H2O (R03508, EC 4.1.1.48). Catalysed by indole-3-glycerol phosphate synthase / phosphoribosylanthranilate isomerase: ACT75_11440.
5. Indoleglycerol phosphate <=> L-Tryptophan. L-Serine + Indoleglycerol phosphate <=> L-Tryptophan + D-Glyceraldehyde 3-phosphate + H2O (R02722, EC 4.2.1.20). Catalysed by tryptophan synthase alpha chain: ACT75_11380; tryptophan synthase beta chain: ACT75_11385.

[Reaction sequence 5]
1. L-Aspartate <=> 4-Phospho-L-aspartate. ATP + L-Aspartate <=> ADP + 4-Phospho-L-aspartate (R00480, EC 2.7.2.4). Catalysed by bifunctional aspartokinase / homoserine dehydrogenase 1: thrA (ACT75_02885).
2. 4-Phospho-L-aspartate <=> L-Aspartate 4-semialdehyde. L-Aspartate 4-semialdehyde + Orthophosphate + NADP+ <=> 4-Phospho-L-aspartate + NADPH + H+ (R02291, EC 1.2.1.11). Catalysed by aspartate-semialdehyde dehydrogenase: ACT75_06645.
3. L-Aspartate 4-semialdehyde <=> L-Homoserine. L-Homoserine + NAD+ <=> L-Aspartate 4-semialdehyde + NADH + H+ (R01773, EC 1.1.1.3). Catalysed by bifunctional aspartokinase / homoserine dehydrogenase 1: thrA. Alternatively: L-Homoserine + NADP+ <=> L-Aspartate 4-semialdehyde + NADPH + H+ (R01775, EC 1.1.1.3). Catalysed by bifunctional aspartokinase / homoserine dehydrogenase 1: thrA.
4. L-Homoserine <=> O-Phospho-L-homoserine. ATP + L-Homoserine <=> ADP + O-Phospho-L-homoserine (R01771, EC 2.7.1.39). Catalysed by homoserine kinase: ACT75_02890.
5. O-Phospho-L-homoserine <=> L-Threonine. O-Phospho-L-homoserine + H2O <=> L-Threonine + Orthophosphate (R01466, EC 4.2.3.1). Catalysed by threonine synthase: ACT75_02900.

[Reaction sequence 6]
1. L-Serine <=> O-Acetyl-L-serine. L-Serine + Acetyl-CoA <=> O-Acetyl-L-serine + CoA (R00586, EC 2.3.1.30). Catalysed by serine O-acetyltransferase: ACT75_06030.
2. O-Acetyl-L-serine + Hydrogen sulfide <=> L-Cysteine. O-Acetyl-L-serine + Hydrogen sulfide <=> L-Cysteine + Acetate (R00897, EC 2.5.1.47). Catalysed by cysteine synthase: ACT75_03645.

[Reaction sequence 7 (genes listed for only part of it)]
1. Chorismate <=> Isochorismate (R01717, EC 5.4.4.2). Catalysed by menaquinone-specific isochorismate synthase: ACT75_03285.
2. Isochorismate <=> 2-Succinyl-5-enolpyruvyl-6-hydroxy-3-cyclohexene-1-carboxylate. Isochorismate + 2-Oxoglutarate <=> 2-Succinyl-5-enolpyruvyl-6-hydroxy-3-cyclohexene-1-carboxylate + CO2 (R08165, EC 2.2.1.9). Catalysed by 2-succinyl-5-enolpyruvyl-6-hydroxy-3-cyclohexene-1-carboxylate synthase: ACT75_03280.
3. 2-Succinyl-5-enolpyruvyl-6-hydroxy-3-cyclohexene-1-carboxylate <=> (1R,6R)-6-Hydroxy-2-succinylcyclohexa-2,4-diene-1-carboxylate. 2-Succinyl-5-enolpyruvyl-6-hydroxy-3-cyclohexene-1-carboxylate <=> (1R,6R)-6-Hydroxy-2-succinylcyclohexa-2,4-diene-1-carboxylate + Pyruvate (R08166, EC 4.2.99.20). Catalysed by 2-succinyl-6-hydroxy-2,4-cyclohexadiene-1-carboxylate synthase: ACT75_03275.
4. (1R,6R)-6-Hydroxy-2-succinylcyclohexa-2,4-diene-1-carboxylate <=> 2-Succinylbenzoate. 2-Succinylbenzoate + H2O <=> (1R,6R)-6-Hydroxy-2-succinylcyclohexa-2,4-diene-1-carboxylate (R04031, EC 4.2.1.113). Catalysed by o-succinylbenzoate synthase: ACT75_07085.
5. 2-Succinylbenzoate <=> 2-Succinylbenzoyl-CoA. ATP + 2-Succinylbenzoate + CoA <=> AMP + Diphosphate + 2-Succinylbenzoyl-CoA (R04030, EC 6.2.1.26). Catalysed by o-succinylbenzoate---CoA ligase: ACT75_00615.
6. 2-Succinylbenzoyl-CoA <=> 1,4-Dihydroxy-2-naphthoyl-CoA. 2-Succinylbenzoyl-CoA <=> 1,4-Dihydroxy-2-naphthoyl-CoA + H2O (R07263, EC 4.1.3.36). Catalysed by naphthoate synthase: ACT75_07070.
7. 1,4-Dihydroxy-2-naphthoyl-CoA <=> 1,4-Dihydroxy-2-naphthoate. 1,4-Dihydroxy-2-naphthoyl-CoA + H2O <=> 1,4-Dihydroxy-2-naphthoate + CoA (R07262, EC 3.1.2.28). Catalysed by 1,4-dihydroxy-2-naphthoyl-CoA hydrolase: ACT75_01585.
8. 1,4-Dihydroxy-2-naphthoate + all-trans-Polyprenyl diphosphate <=> Demethylmenaquinol. all-trans-Polyprenyl diphosphate + 1,4-Dihydroxy-2-naphthoate <=> Demethylmenaquinol + Diphosphate + CO2 (R10757, EC 2.5.1.74). Catalysed by 1,4-dihydroxy-2-naphthoate polyprenyltransferase: ACT75_07430.
9. Demethylmenaquinol <=> Menaquinol. Reaction R09736. No gene is listed for this step.

[Reaction sequence 8 (genes listed for only part of it)]
1. D-Glyceraldehyde 3-phosphate + Pyruvate <=> 1-Deoxy-D-xylulose 5-phosphate. Pyruvate + D-Glyceraldehyde 3-phosphate <=> 1-Deoxy-D-xylulose 5-phosphate + CO2 (R05636, EC 2.2.1.7). Catalysed by 1-deoxy-D-xylulose-5-phosphate synthase: ACT75_10810.
2. 1-Deoxy-D-xylulose 5-phosphate <=> 2-C-Methyl-D-erythritol 4-phosphate. 2-C-Methyl-D-erythritol 4-phosphate + NADP+ <=> 1-Deoxy-D-xylulose 5-phosphate + NADPH + H+ (R05688, EC 1.1.1.267). Catalysed by 1-deoxy-D-xylulose-5-phosphate reductoisomerase: ACT75_04720.
3. 2-C-Methyl-D-erythritol 4-phosphate <=> 4-(Cytidine 5'-diphospho)-2-C-methyl-D-erythritol. 2-C-Methyl-D-erythritol 4-phosphate + CTP <=> 4-(Cytidine 5'-diphospho)-2-C-methyl-D-erythritol + Diphosphate (R05633, EC 2.7.7.60). Catalysed by 2-C-methyl-D-erythritol 4-phosphate cytidylyltransferase: ACT75_07685.
4. 4-(Cytidine 5'-diphospho)-2-C-methyl-D-erythritol <=> 2-Phospho-4-(cytidine 5'-diphospho)-2-C-methyl-D-erythritol. 4-(Cytidine 5'-diphospho)-2-C-methyl-D-erythritol + ATP <=> 2-Phospho-4-(cytidine 5'-diphospho)-2-C-methyl-D-erythritol + ADP (R05634, EC 2.7.1.148). Catalysed by 4-diphosphocytidyl-2-C-methyl-D-erythritol kinase: ACT75_02040.
5. 2-Phospho-4-(cytidine 5'-diphospho)-2-C-methyl-D-erythritol <=> 2-C-Methyl-D-erythritol 2,4-cyclodiphosphate. 2-Phospho-4-(cytidine 5'-diphospho)-2-C-methyl-D-erythritol <=> 2-C-Methyl-D-erythritol 2,4-cyclodiphosphate + CMP (R05637, EC 4.6.1.12). Catalysed by 2-C-methyl-D-erythritol 2,4-cyclodiphosphate synthase: ispF (ACT75_07690).
6. 2-C-Methyl-D-erythritol 2,4-cyclodiphosphate <=> 1-Hydroxy-2-methyl-2-butenyl 4-diphosphate. 2-C-Methyl-D-erythritol 2,4-cyclodiphosphate + 2 Reduced ferredoxin <=> 1-Hydroxy-2-methyl-2-butenyl 4-diphosphate + H2O + 2 Oxidized ferredoxin (R08689, EC 1.17.7.1). Catalysed by (E)-4-hydroxy-3-methylbut-2-enyl-diphosphate synthase: ACT75_03425. Alternatively: 1-Hydroxy-2-methyl-2-butenyl 4-diphosphate + H2O + Oxidized flavodoxin <=> 2-C-Methyl-D-erythritol 2,4-cyclodiphosphate + Reduced flavodoxin (R10859, EC 1.17.7.3). Catalysed by (E)-4-hydroxy-3-methylbut-2-enyl-diphosphate synthase: ACT75_03425.
7. 1-Hydroxy-2-methyl-2-butenyl 4-diphosphate <=> Isopentenyl diphosphate. 1-Hydroxy-2-methyl-2-butenyl 4-diphosphate + 2 Reduced ferredoxin + 2 H+ <=> Isopentenyl diphosphate + 2 Oxidized ferredoxin + H2O (R05884, EC 1.17.7.4). Catalysed by 4-hydroxy-3-methylbut-2-en-1-yl diphosphate reductase: ispH (ACT75_03575).
8. Isopentenyl diphosphate <=> Dimethylallyl diphosphate. Reaction R01123. No gene is listed for this step.

[Reaction sequence 9 (genes listed for only part of it)]
1. L-Aspartate <=> 4-Phospho-L-aspartate. Reaction R00480 (thrA), as in step 1 of reaction sequence 5.
2. 4-Phospho-L-aspartate <=> L-Aspartate 4-semialdehyde. Reaction R02291 (ACT75_06645), as in step 2 of reaction sequence 5.
3. L-Aspartate 4-semialdehyde <=> (2S,4S)-4-Hydroxy-2,3,4,5-tetrahydrodipicolinate. L-Aspartate 4-semialdehyde + Pyruvate <=> (2S,4S)-4-Hydroxy-2,3,4,5-tetrahydrodipicolinate + H2O (R10147, EC 4.3.3.7). Catalysed by 4-hydroxy-tetrahydrodipicolinate synthase: ACT75_02855.
4. (2S,4S)-4-Hydroxy-2,3,4,5-tetrahydrodipicolinate <=> 2,3,4,5-Tetrahydrodipicolinate. 2,3,4,5-Tetrahydrodipicolinate + NAD+ + H2O <=> (2S,4S)-4-Hydroxy-2,3,4,5-tetrahydrodipicolinate + NADH + H+ (R04198, EC 1.17.1.8). Catalysed by 4-hydroxy-tetrahydrodipicolinate reductase: ACT75_10995. Alternatively: 2,3,4,5-Tetrahydrodipicolinate + NADP+ + H2O <=> (2S,4S)-4-Hydroxy-2,3,4,5-tetrahydrodipicolinate + NADPH + H+ (R04199, EC 1.17.1.8). Catalysed by 4-hydroxy-tetrahydrodipicolinate reductase: ACT75_10995.
5. 2,3,4,5-Tetrahydrodipicolinate <=> LL-2,6-Diaminoheptanedioate. Reaction R07613. No gene is listed for this step.
6. LL-2,6-Diaminoheptanedioate <=> meso-2,6-Diaminoheptanedioate (R02735, EC 5.1.1.7). Catalysed by diaminopimelate epimerase: dapF (ACT75_06615).
7. meso-2,6-Diaminoheptanedioate <=> L-Lysine. meso-2,6-Diaminoheptanedioate <=> L-Lysine + CO2 (R00451, EC 4.1.1.20). Catalysed by diaminopimelate decarboxylase: ACT75_04480.

[Reaction sequence 10 (genes listed for only part of it)]
1. Ammonia <=> L-Glutamine. ATP + L-Glutamate + Ammonia <=> ADP + Orthophosphate + L-Glutamine (R00253, EC 6.3.1.2). Catalysed by glutamine synthetase: glnA (ACT75_02835).
2. L-Glutamine <=> Carbamoyl phosphate. Reaction R00575. No gene is listed for this step.
3. Carbamoyl phosphate <=> L-Citrulline. Carbamoyl phosphate + L-Ornithine <=> Orthophosphate + L-Citrulline (R01398, EC 2.1.3.3). Catalysed by ornithine carbamoyltransferase: ACT75_03810.
4. L-Citrulline <=> N-(L-Arginino)succinate. ATP + L-Citrulline + L-Aspartate <=> AMP + Diphosphate + N-(L-Arginino)succinate (R01954, EC 6.3.4.5). Catalysed by argininosuccinate synthase: ACT75_00785.
5. N-(L-Arginino)succinate <=> L-Arginine. N-(L-Arginino)succinate <=> Fumarate + L-Arginine (R01086, EC 4.3.2.1). Catalysed by argininosuccinate lyase: ACT75_08680.
6. L-Arginine <=> CO2 + Ammonia. Reaction R13308. No gene is listed for this step.

[Reaction sequence 11]
1. Chorismate <=> Prephenate (R01715, EC 5.4.99.5). Catalysed by chorismate mutase / prephenate dehydratase: pheA (ACT75_08050); chorismate mutase / prephenate dehydrogenase: ACT75_01195.
2. Prephenate <=> Phenylpyruvate. Prephenate <=> Phenylpyruvate + H2O + CO2 (R01373, EC 4.2.1.51). Catalysed by chorismate mutase / prephenate dehydratase: pheA.
3. Phenylpyruvate <=> L-Phenylalanine. L-Phenylalanine + 2-Oxoglutarate <=> Phenylpyruvate + L-Glutamate (R00694, EC 2.6.1.9). Catalysed by histidinol-phosphate aminotransferase: ACT75_02070, ACT75_02180.

[Reaction sequence 12 (genes listed for only part of it)]
1. D-Glucose 1-phosphate <=> ADP-glucose. ATP + D-Glucose 1-phosphate <=> Diphosphate + ADP-glucose (R00948, EC 2.7.7.27). Catalysed by glucose-1-phosphate adenylyltransferase: glgC (ACT75_00240).
2. ADP-glucose <=> Amylose. ADP-glucose + Amylose <=> ADP + Amylose (R02421, EC 2.4.1.21). Catalysed by starch synthase: glgA (ACT75_00235).
3. Amylose <=> Starch (R02110, EC 2.4.1.18). Catalysed by 1,4-alpha-glucan branching enzyme: ACT75_00250.
4. Starch <=> Maltodextrin. Reaction R11261. No gene is listed for this step.
5. Maltodextrin <=> 1-alpha-D-[(1->4)-alpha-D-Glucosyl](n-1)-alpha-D-glucopyranoside. Reaction R01824. No gene is listed for this step.
6. 1-alpha-D-[(1->4)-alpha-D-Glucosyl](n-1)-alpha-D-glucopyranoside <=> alpha,alpha-Trehalose. Reaction R11256. No gene is listed for this step.

[Reaction sequence 13 (genes listed for only part of it)]
1. Dimethylallyl diphosphate + Isopentenyl diphosphate <=> Geranyl diphosphate. Dimethylallyl diphosphate + Isopentenyl diphosphate <=> Diphosphate + Geranyl diphosphate (R01658, EC 2.5.1.1). Catalysed by farnesyl diphosphate synthase: ACT75_10815.
2. Geranyl diphosphate + Isopentenyl diphosphate <=> trans,trans-Farnesyl diphosphate. Geranyl diphosphate + Isopentenyl diphosphate <=> Diphosphate + trans,trans-Farnesyl diphosphate (R02003, EC 2.5.1.10). Catalysed by farnesyl diphosphate synthase: ACT75_10815.
3. trans,trans-Farnesyl diphosphate + Isopentenyl diphosphate <=> Geranylgeranyl diphosphate. Reaction R02061. No gene is listed for this step.

[Further reactions]
- Acetyl-CoA <=> Acetoacetyl-CoA. 2 Acetyl-CoA <=> CoA + Acetoacetyl-CoA (R00238, EC 2.3.1.9). Catalysed by acetyl-CoA C-acetyltransferase: ACT75_03790.
- Pyruvate <=> (S)-2-Acetolactate. (S)-2-Acetolactate + CO2 <=> 2 Pyruvate (R00226, EC 2.2.1.6). Catalysed by acetolactate synthase I/II/III large subunit: ACT75_04430.
- 3-Methyl-2-oxobutanoic acid <=> L-Valine. L-Valine + 2-Oxoglutarate <=> 3-Methyl-2-oxobutanoic acid + L-Glutamate (R01214, EC 2.6.1.42). Catalysed by branched-chain amino acid aminotransferase: ACT75_00925.
- 2-Oxobutanoate <=> (S)-2-Aceto-2-hydroxybutanoate. Pyruvate + 2-Oxobutanoate <=> (S)-2-Aceto-2-hydroxybutanoate + CO2 (R08648, EC 2.2.1.6). Catalysed by acetolactate synthase I/II/III large subunit: ACT75_04430.
- (S)-3-Methyl-2-oxopentanoic acid <=> L-Isoleucine. L-Isoleucine + 2-Oxoglutarate <=> (S)-3-Methyl-2-oxopentanoic acid + L-Glutamate (R02199, EC 2.6.1.42). Catalysed by branched-chain amino acid aminotransferase: ACT75_00925.
- Phosphoribosyl-AMP <=> 5-(5-Phospho-D-ribosylaminoformimino)-1-(5-phosphoribosyl)-imidazole-4-carboxamide. Phosphoribosyl-AMP + H2O <=> 5-(5-Phospho-D-ribosylaminoformimino)-1-(5-phosphoribosyl)-imidazole-4-carboxamide (R04037, EC 3.5.4.19). Catalysed by phosphoribosyl-AMP cyclohydrolase: ACT75_06665.
- 3-(Imidazol-4-yl)-2-oxopropyl phosphate <=> L-Histidinol phosphate. L-Histidinol phosphate + 2-Oxoglutarate <=> 3-(Imidazol-4-yl)-2-oxopropyl phosphate + L-Glutamate (R03243, EC 2.6.1.9). Catalysed by histidinol-phosphate aminotransferase: ACT75_02070, ACT75_02180.
- 2-Phosphoglycolate <=> Glycolate. 2-Phosphoglycolate + H2O <=> Glycolate + Orthophosphate (R01334, EC 3.1.3.18). Catalysed by phosphoglycolate phosphatase: ACT75_07670.
- Hydrogen peroxide <=> Oxygen. 2 Hydrogen peroxide <=> Oxygen + 2 H2O (R00009, EC 1.11.1.6). Catalysed by catalase: ACT75_08670.
- Glycine <=> L-Serine. 5,10-Methylenetetrahydrofolate + Glycine + H2O <=> Tetrahydrofolate + L-Serine (R00945, EC 2.1.2.1). Catalysed by glycine hydroxymethyltransferase: glyA (ACT75_09590).
- Hydroxypyruvate <=> D-Glycerate. D-Glycerate + NAD+ <=> Hydroxypyruvate + NADH + H+ (R01388, EC 1.1.1.29). Catalysed by glycerate dehydrogenase: ACT75_10735.
- Glycine <=> Ammonia. Glycine + Tetrahydrofolate + NAD+ <=> 5,10-Methylenetetrahydrofolate + Ammonia + CO2 + NADH + H+ (R01221, EC 1.4.1.27). Catalysed by dihydrolipoyl dehydrogenase: ACT75_01210.
- Chorismate <=> 4-Hydroxybenzoate. 4-Hydroxybenzoate + Pyruvate <=> Chorismate (R01302, EC 4.1.3.40). Catalysed by chorismate lyase: ACT75_07605.
- D-Fructose 6-phosphate <=> D-Mannose 6-phosphate. D-Mannose 6-phosphate <=> D-Fructose 6-phosphate (R00772, EC 5.3.1.8). Catalysed by mannose-6-phosphate isomerase: ACT75_01765; mannose-1-phosphate guanylyltransferase / mannose-6-phosphate isomerase: cpsB (ACT75_06305).
- D-Mannose 6-phosphate <=> D-Mannose 1-phosphate (R01818, EC 5.4.2.8). Catalysed by phosphomannomutase: ACT75_05120, ACT75_08510.
- D-Mannose 1-phosphate <=> GDP-mannose. GTP + D-Mannose 1-phosphate <=> Diphosphate + GDP-mannose (R00885, EC 2.7.7.13). Catalysed by mannose-1-phosphate guanylyltransferase: cpsB.
- Uroporphyrinogen III <=> Precorrin 2. 2 S-Adenosyl-L-methionine + Uroporphyrinogen III <=> 2 S-Adenosyl-L-homocysteine + Precorrin 2 (R03194, EC 2.1.1.107). Catalysed by uroporphyrin-III C-methyltransferase: ACT75_04915.

This pathway is Biosynthesis of secondary metabolites - Aggregatibacter actinomycetemcomitans 624.
KEGG pathway aact01110
Class: Pathway map
